One subsystem of Prevotella_corporis_DSM_18810 (opencobra/cobratoolbox), a genome-scale metabolic model of Prevotella corporis DSM 18810 = JCM 8529: 5 reactions and 5 genes.

1. Erythrose 4-phosphate dehydrogenase, EC 1.2.1.72
   H2O + NAD+ + D-Erythrose 4-phosphate ⇌ 2 H+ + NADH + 4-Phospho-D-erythronate  (cytosol)
   Genes: g.207237.CDS.2224

2. Pyridoxine biosynthesis glutamine amidotransferase
   D-ribulose 5-phosphate(2-) + L-glutamine + Glyceraldehyde 3-phosphate → 3 H2O + H+ + L-glutamate(1-) + phosphate + Pyridoxal 5'-phosphate  (cytosol)
   Genes: g.207237.CDS.1087 or g.207237.CDS.1141

3. O-Phospho-4-hydroxy-L-threonine:2-oxoglutarate aminotransferase, EC 2.6.1.52
   L-glutamate(1-) + 2-Oxo-3-hydroxy-4-phosphobutanoate ⇌ 2-Oxoglutarate + O-Phospho-4-hydroxy-L-threonine  (cytosol)
   Genes: g.207237.CDS.1851

4. NAD-dependent threonine 4-phosphate dehydrogenase
   NAD+ + O-Phospho-4-hydroxy-L-threonine ⇌ H+ + NADH + 2-Amino-3-oxo-4-phosphonooxybutyrate  (cytosol)
   Genes: g.207237.CDS.2259 or g.207237.CDS.2259

5. 4-hydroxythreonine-4-phosphate dehydrogenase
   H+ + 2-Amino-3-oxo-4-phosphonooxybutyrate → CO2 + 3-Amino-2-oxopropyl phosphate  (cytosol)
   Genes: g.207237.CDS.2259

Subsystem: Vitamin B6 metabolism